Pyruvate metabolism - Klebsiella pneumoniae JM45
KEGG pathway kpj00620
Organism: Klebsiella pneumoniae JM45 (Prokaryotes > Bacteria > Enterobacteria > Klebsiella)
Projected from a reference pathway through KEGG orthologs, so not all of it need apply to this organism.
Class: Metabolism > Carbohydrate metabolism

[Pyruvate oxidation, pyruvate => acetyl-CoA (module M00307, complete in this genome)]
1) Pyruvate + Thiamin diphosphate => 2-(alpha-Hydroxyethyl)thiamine diphosphate. Pyruvate + Thiamin diphosphate <=> 2-(alpha-Hydroxyethyl)thiamine diphosphate + CO2 (R00014, EC 1.2.4.1). Catalysed by pyruvate dehydrogenase E1 component: N559_4309.
2) 2-(alpha-Hydroxyethyl)thiamine diphosphate + Enzyme N6-(lipoyl)lysine <=> [Dihydrolipoyllysine-residue acetyltransferase] S-acetyldihydrolipoyllysine + Thiamin diphosphate (R03270, EC 1.2.4.1). Catalysed by pyruvate dehydrogenase E1 component: N559_4309.
3) [Dihydrolipoyllysine-residue acetyltransferase] S-acetyldihydrolipoyllysine <=> Acetyl-CoA + Enzyme N6-(dihydrolipoyl)lysine. Acetyl-CoA + Enzyme N6-(dihydrolipoyl)lysine <=> CoA + [Dihydrolipoyllysine-residue acetyltransferase] S-acetyldihydrolipoyllysine (R02569, EC 2.3.1.12). Catalysed by pyruvate dehydrogenase E2 component (dihydrolipoyllysine-residue acetyltransferase): N559_4151, N559_4308.
* Alternative to steps 1-3: Pyruvate => Acetyl-CoA. Pyruvate + CoA + NAD+ <=> Acetyl-CoA + CO2 + NADH + H+ (R00209, EC 1.2.1.104). Catalysed by pyruvate dehydrogenase E1 component: N559_4309; dihydrolipoyl dehydrogenase: N559_4152, N559_4307; pyruvate dehydrogenase E2 component (dihydrolipoyllysine-residue acetyltransferase): N559_4151, N559_4308. Alternatively: 2 Reduced ferredoxin + Acetyl-CoA + CO2 + 2 H+ <=> 2 Oxidized ferredoxin + Pyruvate + CoA (R01196, EC 1.2.7.1). Catalysed by pyruvate-ferredoxin/flavodoxin oxidoreductase: N559_2877. Alternatively: Pyruvate + CoA + Oxidized flavodoxin <=> Acetyl-CoA + CO2 + Reduced flavodoxin (R10866, EC 1.2.8.1). Catalysed by pyruvate-ferredoxin/flavodoxin oxidoreductase: N559_2877.
4) Enzyme N6-(dihydrolipoyl)lysine <=> Enzyme N6-(lipoyl)lysine. Enzyme N6-(dihydrolipoyl)lysine + NAD+ <=> Enzyme N6-(lipoyl)lysine + NADH + H+ (R07618, EC 1.8.1.4). Catalysed by dihydrolipoyl dehydrogenase: N559_4152, N559_4307.

[Phosphate acetyltransferase-acetate kinase pathway, acetyl-CoA => acetate (module M00579, complete in this genome)]
1) Acetyl-CoA <=> Acetyl phosphate. Acetyl-CoA + Orthophosphate <=> CoA + Acetyl phosphate (R00230, EC 2.3.1.8). Catalysed by phosphotransacetylase: N559_1462; phosphate acetyltransferase: N559_1565.
2) Acetyl phosphate <=> Acetate. ATP + Acetate <=> ADP + Acetyl phosphate (R00315, EC 2.7.2.1). Catalysed by acetate kinase: N559_1566.

[Further reactions]
* (S)-Malate <=> Pyruvate + CO2. (S)-Malate + NADP+ <=> Pyruvate + CO2 + NADPH + H+ (R00216, EC 1.1.1.40). Catalysed by malate dehydrogenase (oxaloacetate-decarboxylating)(NADP+): N559_1457.
* Oxaloacetate <=> (S)-Malate. (S)-Malate + NAD+ <=> Oxaloacetate + NADH + H+ (R00342, EC 1.1.1.37). Catalysed by malate dehydrogenase: N559_0528.
* Phosphoenolpyruvate => Pyruvate. ATP + Pyruvate <=> ADP + Phosphoenolpyruvate (R00200, EC 2.7.1.40). Catalysed by pyruvate kinase: N559_1890, N559_2155.
* Acetyl phosphate => Acetate. Acetyl phosphate + H2O <=> Acetate + Orthophosphate (R00317, EC 3.6.1.7). Catalysed by acylphosphatase: N559_3283.
* Acetyl-CoA + Formate <=> Pyruvate. Acetyl-CoA + Formate <=> CoA + Pyruvate (R00212, EC 2.3.1.54). Catalysed by formate C-acetyltransferase: N559_1982, N559_3347.
* Acetate <=> Acetyl adenylate. ATP + Acetate <=> Diphosphate + Acetyl adenylate (R00316, EC 6.2.1.1). Catalysed by acetyl-CoA synthetase: N559_4818.
* Acetyl adenylate <=> Acetyl-CoA. Acetyl adenylate + CoA <=> AMP + Acetyl-CoA (R00236, EC 6.2.1.1). Catalysed by acetyl-CoA synthetase: N559_4818.
* (S)-Malate <=> Pyruvate. (S)-Malate + NAD+ <=> Pyruvate + CO2 + NADH + H+ (R00214, EC 1.1.1.38). Catalysed by malate dehydrogenase (oxaloacetate-decarboxylating): N559_2443.
* Pyruvate => Acetate. Pyruvate + Ubiquinone + H2O <=> Acetate + Ubiquinol + CO2 (R03145, EC 1.2.5.1). Catalysed by pyruvate dehydrogenase (quinone): N559_3376.
* Acetyl-CoA => Malonyl-CoA. ATP + Acetyl-CoA + HCO3- <=> ADP + Orthophosphate + Malonyl-CoA (R00742, EC 6.4.1.2). Catalysed by acetyl-CoA carboxylase, biotin carboxylase subunit: N559_0504; acetyl-CoA carboxylase carboxyl transferase subunit alpha: N559_4215; acetyl-CoA carboxylase carboxyl transferase subunit beta: N559_1545.
* Acetyl-CoA <=> Acetate. Acetyl-CoA + Propanoate <=> Acetate + Propanoyl-CoA (R00928, EC 2.8.3.1). Catalysed by propionate CoA-transferase: N559_2609.
* (R)-Lactate <=> Pyruvate. (R)-Lactate + NAD+ <=> Pyruvate + NADH + H+ (R00704, EC 1.1.1.28). Catalysed by D-lactate dehydrogenase: N559_2874.
* Phosphoenolpyruvate => Pyruvate. Nucleoside triphosphate + Pyruvate <=> NDP + Phosphoenolpyruvate (R02320, EC 2.7.1.40). Catalysed by pyruvate kinase: N559_1890, N559_2155.
* Oxaloacetate => Pyruvate. Oxaloacetate + 2 Sodium cation <=> Pyruvate + CO2 + 2 Sodium cation (R12212, EC 7.2.4.2). Catalysed by oxaloacetate decarboxylase (Na+ extruding) subunit gamma: N559_4400; carboxybiotin decarboxylase: N559_4403.
* (S)-Malate <=> Fumarate. (S)-Malate <=> Fumarate + H2O (R01082, EC 4.2.1.2). Catalysed by fumarate hydratase D: N559_2157; fumarate hydratase, class II: N559_2812.
* Fumarate => Succinate. Quinone + Succinate <=> Hydroquinone + Fumarate (R02164, EC 1.3.5.1). Catalysed by succinate dehydrogenase flavoprotein subunit: N559_4740; succinate dehydrogenase iron-sulfur subunit: N559_4741; succinate dehydrogenase subunit C: N559_4742.
* (S)-Malate <=> Oxaloacetate. (S)-Malate + FAD <=> Oxaloacetate + FADH2 (R01257, EC 1.1.5.4). Catalysed by malate dehydrogenase (quinone): N559_1625, N559_2771.
* (S)-Lactate => Pyruvate. (S)-Lactate + 2 Ferricytochrome c <=> Pyruvate + 2 Ferrocytochrome c + 2 H+ (R00196, EC 1.1.2.3). Catalysed by L-lactate dehydrogenase (cytochrome): N559_0199, N559_2141.
* (S)-Lactate <=> Pyruvate. (S)-Lactate + NAD+ <=> Pyruvate + NADH + H+ (R00703, EC 1.1.1.27). Catalysed by L-lactate dehydrogenase: N559_2678.
* Ethanol <=> Acetaldehyde. Ethanol + NADP+ <=> Acetaldehyde + NADPH + H+ (R00746, EC 1.1.1.2). Catalysed by alcohol dehydrogenase (NADP+): N559_0121.
* Acetaldehyde <=> Acetyl-CoA. Acetaldehyde + CoA + NAD+ <=> Acetyl-CoA + NADH + H+ (R00228, EC 1.2.1.10). Catalysed by aldehyde dehydrogenase: N559_1465; acetaldehyde dehydrogenase / alcohol dehydrogenase: N559_2080; acetaldehyde dehydrogenase: N559_2172.
* Acetaldehyde <=> Acetate. Acetaldehyde + NADP+ + H2O <=> Acetate + NADPH + H+ (R00711, EC 1.2.1.-). Catalysed by aldehyde dehydrogenase: N559_1244.
* Ethanol <=> Acetaldehyde. Ethanol + NAD+ <=> Acetaldehyde + NADH + H+ (R00754, EC 1.1.1.1). Catalysed by S-(hydroxymethyl)glutathione dehydrogenase / alcohol dehydrogenase: N559_2335; alcohol dehydrogenase: N559_1467; acetaldehyde dehydrogenase / alcohol dehydrogenase: N559_2080; alcohol dehydrogenase, propanol-preferring: N559_2437; alcohol dehydrogenase: N559_5073.
* (R)-S-Lactoylglutathione => (R)-Lactate. (R)-S-Lactoylglutathione + H2O <=> Glutathione + (R)-Lactate (R01736, EC 3.1.2.6). Catalysed by hydroxyacylglutathione hydrolase: N559_3323, N559_4193.
* (R)-Lactaldehyde <=> Methylglyoxal. (R)-Lactaldehyde + NAD+ <=> Methylglyoxal + NADH + H+ (R02527, EC 1.1.1.79). Catalysed by glyoxylate/hydroxypyruvate reductase: N559_1257, N559_3233.
* Methylglyoxal => Pyruvate. Methylglyoxal + NAD+ + H2O <=> Pyruvate + NADH + H+ (R00203, EC 1.2.1.22). Catalysed by lactaldehyde dehydrogenase / glycolaldehyde dehydrogenase: N559_2829.
* (S)-Lactaldehyde => (S)-Lactate. (S)-Lactaldehyde + NAD+ + H2O <=> (S)-Lactate + NADH + H+ (R01446, EC 1.2.1.22). Catalysed by lactaldehyde dehydrogenase / glycolaldehyde dehydrogenase: N559_2829.
* (R)-S-Lactoylglutathione <=> Methylglyoxal. (R)-S-Lactoylglutathione <=> Glutathione + Methylglyoxal (R02530, EC 4.4.1.5). Catalysed by lactoylglutathione lyase: N559_2271, N559_2607.
* Ethanol => Acetaldehyde. Ethanol + Ubiquinone <=> Acetaldehyde + Ubiquinol (R09479, EC 1.1.5.5). Catalysed by alcohol dehydrogenase (quinone), cytochrome c subunit: N559_2209.

[Other genes on the map]
* N559_0235: 2-hydroxyacid dehydrogenase [K00090; EC 1.1.1.79, 1.1.1.81, 1.1.1.215]
* N559_2780: fumarase
* N559_2813: aerobic class I fumarate hydratase/fumarase
* [EC:4.2.1.2]

[Modules complete in this genome]
* Phosphate acetyltransferase-acetate kinase pathway, acetyl-CoA => acetate (M00579)
* CAM (Crassulacean acid metabolism), dark (M00168)
* Pyruvate oxidation, pyruvate => acetyl-CoA (M00307)
